Cardiolipin Biosynthesis CL(16:0/18:0/22:6(4Z,7Z,10Z,13Z,16Z,19Z)/18:0) (SMP0077343, PW078359)

Organism: Bos taurus
Category: Metabolic

Reactions:
1. NADH + Dihydroxyacetone phosphate + Hydrogen Ion => NAD + Glycerol 3-phosphate; enzyme: Glycerol-3-phosphate dehydrogenase [NAD(+)], cytoplasmic (GPD1)
2. Palmityl-CoA + Glycerol 3-phosphate => Coenzyme A + LPA(16:0/0:0); enzyme: Dihydroxyacetone phosphate acyltransferase (GNPAT)
3. Stearoyl-CoA + LPA(16:0/0:0) => Coenzyme A + PA(16:0/18:0); enzyme: 1-acyl-sn-glycerol-3-phosphate acyltransferase delta (AGPAT4)
4. Transport: PA(16:0/18:0) [Mitochondrial Outer Membrane] => PA(16:0/18:0) [Mitochondrial Inner Membrane]
5. Cytidine triphosphate + PA(16:0/18:0) => CDP-DG(16:0/18:0) + Pyrophosphate; enzyme: Phosphatidate cytidylyltransferase 2 (CDS2); EC 2.7.7.41
6. CDP-DG(16:0/18:0) + Glycerol 3-phosphate => Cytidine monophosphate + PGP(16:0/18:0); enzyme: CDP-diacylglycerol--glycerol-3-phosphate 3-phosphatidyltransferase, mitochondrial (PGS1); EC 2.7.8.5
7. Water + PGP(16:0/18:0) => PG(16:0/18:0) + Phosphate; enzyme: Protein tyrosine phosphatase, mitochondrial 1 (PTPMT1)
8. PG(16:0/18:0) + CDP-DG(22:6(4Z,7Z,10Z,13Z,16Z,19Z)/18:0) => Cytidine monophosphate + CL(16:0/18:0/22:6(4Z,7Z,10Z,13Z,16Z,19Z)/18:0); enzyme: CRLS1 protein (CRLS1)

Linked pathways:
Glycolysis via Dihydroxyacetone phosphate

Proteins:
Glycerol-3-phosphate dehydrogenase [NAD(+)], cytoplasmic (GPD1, Q5EA88); Phosphatidate cytidylyltransferase 2 (CDS2, A0JNC1); Dihydroxyacetone phosphate acyltransferase (GNPAT, A4IF87); CDP-diacylglycerol--glycerol-3-phosphate 3-phosphatidyltransferase, mitochondrial (PGS1, Q2KJ28); CRLS1 protein (CRLS1, A5PJS7); Protein tyrosine phosphatase, mitochondrial 1 (PTPMT1, Q2NKZ7); 1-acyl-sn-glycerol-3-phosphate acyltransferase delta (AGPAT4, Q5E9R2)

Metabolites:
CDP-DG(16:0/18:0); CDP-DG(22:6(4Z,7Z,10Z,13Z,16Z,19Z)/18:0); CL(16:0/18:0/22:6(4Z,7Z,10Z,13Z,16Z,19Z)/18:0); Coenzyme A; Cytidine monophosphate; Cytidine triphosphate; Dihydroxyacetone phosphate; Glycerol 3-phosphate; Hydrogen Ion; LPA(16:0/0:0); NAD; NADH; PA(16:0/18:0); PG(16:0/18:0); PGP(16:0/18:0); Palmityl-CoA; Phosphate; Pyrophosphate; Stearoyl-CoA; Water

Summary:
Cardiolipin (CL) is an important component of the inner mitochondrial membrane where it constitutes about 20% of the total lipid composition. It is essential for the optimal function of numerous enzymes that are involved in mitochondrial energy metabolism. (Wikipedia) Cardiolipin biosynthesis occurs mainly in the mitochondria, but there also exists an alternative synthesis route for CDP-diacylglycerol that takes place in the endoplasmic reticulum. This second route may supplement this pathway. All membrane-localized enzymes are coloured dark green in the image. First, dihydroxyacetone phosphate (or glycerone phosphate) from glycolysis is used by the cytosolic enzyme glycerol-3-phosphate dehydrogenase [NAD(+)] to synthesize sn-glycerol 3-phosphate. Second, the mitochondrial outer membrane enzyme glycerol-3-phosphate acyltransferase esterifies an acyl-group to the sn-1 position of sn-glycerol 3-phosphate to form 1-acyl-sn-glycerol 3-phosphate (lysophosphatidic acid or LPA). Third, the enzyme 1-acyl-sn-glycerol-3-phosphate acyltransferase converts LPA into phosphatidic acid (PA or 1,2-diacyl-sn-glycerol 3-phosphate) by esterifying an acyl-group to the sn-2 position of the glycerol backbone. PA is then transferred to the inner mitochondrial membrane to continue cardiolipin synthesis. Fourth, magnesium-dependent phosphatidate cytidylyltransferase catalyzes the conversion of PA into CDP-diacylglycerol. Fifth, CDP-diacylglycerol--glycerol-3-phosphate 3-phosphatidyltransferase synthesizes phosphatidylglycerophosphate (PGP). Sixth, phosphatidylglycerophosphatase and protein-tyrosine phosphatase dephosphorylates PGP to form phosphatidylglycerol (PG). Last, cardiolipin synthase catalyzes the synthesis of cardiolipin by transferring a phosphatidyl group from a second CDP-diacylglycerol to PG. It requires a divalent metal cation cofactor.